Citrate cycle (TCA cycle) in an organism or community that the file does not name
Subsystem of AAA027J17 (celawson87/reverseEcology), a genome-scale metabolic model of an organism or community that the file does not name. It holds 6 reactions and 4 genes.
The model file names no subsystems; reactions are grouped by the subsystem or pathway that their identifiers have in BiGG, VMH, KEGG or MetaCyc, so a group may be only a fragment of its pathway.

1. isocitrate hydro-lyase (rxn01388_c), EC 4.2.1.3
   Isocitrate <=> cis-Aconitate  (cytosol)
   Genes: unknown gene and AAA027J17_CDS_2032

2. citrate hydro-lyase (rxn00974_c), EC 4.2.1.3, 4.2.1.4
   Citrate <=> cis-Aconitate  (cytosol)
   Genes: unknown gene and AAA027J17_CDS_2032

3. (S)-Malate hydro-lyase (rxn00799_c), EC 4.2.1.2
   L-Malate <=> Fumarate  (cytosol)
   Genes: AAA027J17_CDS_1853

4. Citrate oxaloacetate-lyase ((pro-3S)-CH2COO- -> acetyl-CoA) (rxn00256_c), EC 2.3.3.1, 2.3.3.16, 2.3.3.3
   Oxaloacetate => Citrate  (cytosol)
   Genes: AAA027J17_CDS_1390

5. 2-Oxoglutarate:Thiamin diphosphate 2-oxidoreductase(decarboxylating (rxn00441_c), EC 1.2.4.2
   2-Oxoglutarate + TPP => 3-Carboxy-1-hydroxypropyl-ThPP  (cytosol)
   Genes: AAA027J17_CDS_1761

6. 3-Carboxy-1-hydroxypropyl-ThPP:lipoamde (rxn02376_c), EC 1.2.4.2
   Lipoamide + 3-Carboxy-1-hydroxypropyl-ThPP <=> TPP + S-Succinyldihydrolipoamide  (cytosol)
   Genes: AAA027J17_CDS_1761

Genes: AAA027J17_CDS_2032, AAA027J17_CDS_1761, AAA027J17_CDS_1853, AAA027J17_CDS_1390